Growth in Saccharomyces cerevisiae S288C
Subsystem of The Consensus Genome-Scale Metabolic Model of Yeast (hongzhonglu/digital_cell_course), a genome-scale metabolic model of Saccharomyces cerevisiae S288C. It holds 9 reactions.

1. lipid pseudoreaction - merge (r_2108)
   lipid backbone + lipid chain => lipid  (cytoplasm)
   Evidence: PMID 18687109
   Note: pseudo-reaction part of the SLIMEr formalism (PR #112); units in mg/gDWh

2. biomass pseudoreaction (r_4041)
   55.3 ATP + 55.3 H2O + lipid + protein + carbohydrate + RNA + DNA + cofactor + ion => 55.3 ADP + biomass + 55.3 H+ + 55.3 phosphate  (cytoplasm)

3. non-growth associated maintenance reaction (r_4046)
   ATP + H2O => ADP + H+ + phosphate  (cytoplasm)

4. protein pseudoreaction (r_4047)
   0.527012 Ala-tRNA(Ala) + 0.184592 Arg-tRNA(Arg) + 0.11682 Asn-tRNA(Asn) + 0.341731 Asp-tRNA(Asp) + 0.00758126 Cys-tRNA(Cys) + 0.12107 Gln-tRNA(Gln) + 0.34667 Glu-tRNA(Glu) + 0.333575 Gly-tRNA(Gly) + 0.0761572 His-tRNA(His) + 0.22135 Ile-tRNA(Ile) + 0.340467 Leu-tRNA(Leu) + 0.328751 Lys-tRNA(Lys) + 0.0582379 Met-tRNA(Met) + 0.153808 Phe-tRNA(Phe) + 0.189187 Pro-tRNA(Pro) + 0.212964 Ser-tRNA(Ser) + 0.219857 Thr-tRNA(Thr) + 0.0326224 Trp-tRNA(Trp) + 0.117165 Tyr-tRNA(Tyr) + 0.30394 Val-tRNA(Val) => 0.527012 tRNA(Ala) + 0.184592 tRNA(Arg) + 0.11682 tRNA(Asn) + 0.341731 tRNA(Asp) + 0.00758126 tRNA(Cys) + 0.12107 tRNA(Gln) + 0.34667 tRNA(Glu) + 0.333575 tRNA(Gly) + 0.0761572 tRNA(His) + 0.22135 tRNA(Ile) + 0.340467 tRNA(Leu) + 0.328751 tRNA(Lys) + 0.0582379 tRNA(Met) + 0.153808 tRNA(Phe) + 0.189187 tRNA(Pro) + 0.212964 tRNA(Ser) + 0.219857 tRNA(Thr) + 0.0326224 tRNA(Trp) + 0.117165 tRNA(Tyr) + 0.30394 tRNA(Val) + protein  (cytoplasm)

5. carbohydrate pseudoreaction (r_4048)
   0.748515 (1->3)-beta-D-glucan [cell envelope] + 0.250092 (1->6)-beta-D-glucan [cell envelope] + 0.361415 glycogen [cytoplasm] + 0.71094 mannan [cytoplasm] + 0.138276 trehalose [cytoplasm] => carbohydrate [cytoplasm]

6. RNA pseudoreaction (r_4049)
   0.0445348 AMP + 0.0432762 CMP + 0.0445348 GMP + 0.0579921 UMP => RNA  (cytoplasm)

7. DNA pseudoreaction (r_4050)
   0.0036 dAMP + 0.0024 dCMP + 0.0024 dGMP + 0.0036 dTMP => DNA  (cytoplasm)

8. cofactor pseudoreaction (r_4598)
   0.00019 CoA + 1e-05 FAD + 0.00265 NAD + 0.00015 NADH + 0.00057 NADP(+) + 0.0027 NADPH + 0.00099 riboflavin + 1.2e-06 TDP + 6.34e-05 THF + 1e-06 heme a => cofactor  (cytoplasm)
   Note: added for BiomassUpdate (PR #174)

9. ion pseudoreaction (r_4599)
   3.04e-05 iron(2+) + 0.00363 potassium + 0.00397 sodium + 0.02 sulphate + 0.00129 chloride + 0.00273 Mn(2+) + 0.000748 Zn(2+) + 0.000217 Ca(2+) + 0.00124254 Mg(2+) + 0.000659 Cu2(+) => ion  (cytoplasm)
   Note: added for BiomassUpdate (PR #174)